One subsystem of The Consensus Genome-Scale Metabolic Model of Yeast (hongzhonglu/digital_cell_course), a genome-scale metabolic model of Saccharomyces cerevisiae S288C: 5 reactions and 2 genes.

reaction | equation | compartment | EC | gene rule | PMID
UTP-glucose-1-phosphate uridylyltransferase | D-glucose 1-phosphate + H+ + UTP <=> diphosphate + UDP-D-glucose | cytoplasm | 2.7.7.9 | YHL012W or UGP1 | 7588797
ATP:D-tagatose 6-phosphotransferase | ATP + D-tagatose => ADP + H+ + D-tagatofuranose 6-phosphate | cytoplasm | 2.7.1.101 | - | -
D-tagatose 6-phosphate 4-epimerase | D-tagatofuranose 6-phosphate <=> D-fructose 6-phosphate | cytoplasm | - | - | -
a-galactosidase (stachyose) | H2O + stachyose => D-galactose + raffinose | cytoplasm | 3.2.1.22 | - | -
stachyose synthase | sucrose + stachyose => 2 raffinose | cytoplasm | 2.4.1.- | - | -

Subsystem: Galactose metabolism